aerobic respiration I (cytochrome c) in an organism or community that the file does not name
Subsystem of akk_GCF_023516715.1 (Zhangjyfree/fast-mic-manuscript), a genome-scale metabolic model of an organism or community that the file does not name. It holds 7 reactions and 1 gene.

1. fumarate reductase (rxn08527_c0), EC 1.3.5.1
   Fumarate + Menaquinol 8 → Succinate + Menaquinone 8  (cytosol)
   Genes: NZ_JAMGSI010000002_1_191

2. fumarate reductase complex (i.e. FRD, involved in anaerobic respiration, repressed in aerobic respiration) (rxn09272_c0), EC 1.3.5.1
   Succinate + Ubiquinone-8 → Fumarate + Ubiquinol-8  (cytosol)
   Genes: NZ_JAMGSI010000002_1_191

3. fumarate reductase (rxn08528_c0), EC 1.3.5.1
   Fumarate + 2-Demethylmenaquinol 8 → Succinate + 2-Demethylmenaquinone 8  (cytosol)
   Genes: NZ_JAMGSI010000002_1_191

4. Succinic dehydrogenase (rxn09417_c0), EC 1.3.5.1
   Succinate + Ubiquinone-6 → Fumarate + Ubiquinol-6  (cytosol)
   Genes: NZ_JAMGSI010000002_1_191

5. fumarate reductase (rxn10619_c0), EC 1.3.5.1
   Fumarate + Menaquinol6 → Succinate + Menaquinone6  (cytosol)
   Genes: NZ_JAMGSI010000002_1_191

6. succinate dehydrogenase (menaquinol 7:0 proton) (rxn13706_c0), EC 1.3.5.1
   Fumarate [cytosol] + mql7 [extracellular space] ⇌ Succinate [cytosol] + Menaquinone 7 [extracellular space]
   Genes: NZ_JAMGSI010000002_1_191

7. succinate dehydrogenase (methylmenaquinol 7: 0proton) (rxn13707_c0), EC 1.3.5.1
   Fumarate [cytosol] + methymenaquinol 7 [extracellular space] → Succinate [cytosol] + methylmenaquinone 7 [extracellular space]
   Genes: NZ_JAMGSI010000002_1_191